Cardiolipin Biosynthesis CL(a-13:0/i-19:0/i-19:0/i-19:0) (SMP0047759, PW048665)

Organism: Homo sapiens
Category: Disease

Summary:
Cardiolipin (CL) is an important component of the inner mitochondrial membrane where it constitutes about 20% of the total lipid composition. It is essential for the optimal function of numerous enzymes that are involved in mitochondrial energy metabolism. (Wikipedia) Cardiolipin biosynthesis occurs mainly in the mitochondria, but there also exists an alternative synthesis route for CDP-diacylglycerol that takes place in the endoplasmic reticulum. This second route may supplement this pathway. All membrane-localized enzymes are coloured dark green in the image. First, dihydroxyacetone phosphate (or glycerone phosphate) from glycolysis is used by the cytosolic enzyme glycerol-3-phosphate dehydrogenase [NAD(+)] to synthesize sn-glycerol 3-phosphate. Second, the mitochondrial outer membrane enzyme glycerol-3-phosphate acyltransferase esterifies an acyl-group to the sn-1 position of sn-glycerol 3-phosphate to form 1-acyl-sn-glycerol 3-phosphate (lysophosphatidic acid or LPA). Third, the enzyme 1-acyl-sn-glycerol-3-phosphate acyltransferase converts LPA into phosphatidic acid (PA or 1,2-diacyl-sn-glycerol 3-phosphate) by esterifying an acyl-group to the sn-2 position of the glycerol backbone. PA is then transferred to the inner mitochondrial membrane to continue cardiolipin synthesis. Fourth, magnesium-dependent phosphatidate cytidylyltransferase catalyzes the conversion of PA into CDP-diacylglycerol. Fifth, CDP-diacylglycerol--glycerol-3-phosphate 3-phosphatidyltransferase synthesizes phosphatidylglycerophosphate (PGP). Sixth, phosphatidylglycerophosphatase and protein-tyrosine phosphatase dephosphorylates PGP to form phosphatidylglycerol (PG). Last, cardiolipin synthase catalyzes the synthesis of cardiolipin by transferring a phosphatidyl group from a second CDP-diacylglycerol to PG. It requires a divalent metal cation cofactor. Newly synthesized cardiolipins undergo remodeling, a process carried out by the enzyme tafazzin. A mutated tafazzin gene disrupts this post-synthetic remodeling and causes Barth syndrome (BTHS), an X-linked human disease (PMID: 16973164). BTHS patients seem to lack acyl specificity and consequently, many potential cardiolipin species can exist (PMID: 16226238).

Proteins:
Phosphatidate cytidylyltransferase 2 (CDS2, O95674); Cardiolipin synthase (CRLS1, Q9UJA2); CDP-diacylglycerol--glycerol-3-phosphate 3-phosphatidyltransferase, mitochondrial (PGS1, Q32NB8); Glycerol-3-phosphate acyltransferase 1, mitochondrial (GPAM, Q9HCL2); Glycerol-3-phosphate dehydrogenase [NAD(+)], cytoplasmic (GPD1, P21695); Phosphatidylglycerophosphatase and protein-tyrosine phosphatase 1 (PTPMT1, Q8WUK0); 1-acyl-sn-glycerol-3-phosphate acyltransferase epsilon (AGPAT5, Q9NUQ2)

Metabolites:
Anteisotridecanoyl-CoA; CDP-DG(a-13:0/i-19:0); CDP-DG(i-19:0/i-19:0); CL(a-13:0/i-19:0/i-19:0/i-19:0); Coenzyme A; Cytidine monophosphate; Cytidine triphosphate; Dihydroxyacetone phosphate; Glycerol 3-phosphate; Hydrogen Ion; Isononadecanoyl-CoA; LPA(a-13:0/0:0); NAD; NADH; PA(a-13:0/i-19:0); PG(a-13:0/i-19:0); PGP(a-13:0/i-19:0); Phosphate; Pyrophosphate; Water

Reactions:
1. NADH + Dihydroxyacetone phosphate + Hydrogen Ion => NAD + Glycerol 3-phosphate; enzyme: Glycerol-3-phosphate dehydrogenase [NAD(+)], cytoplasmic (GPD1)
2. Anteisotridecanoyl-CoA + Glycerol 3-phosphate => Coenzyme A + LPA(a-13:0/0:0); enzyme: Glycerol-3-phosphate acyltransferase 1, mitochondrial (GPAM)
3. LPA(a-13:0/0:0) + Isononadecanoyl-CoA => Coenzyme A + PA(a-13:0/i-19:0); enzyme: 1-acyl-sn-glycerol-3-phosphate acyltransferase epsilon (AGPAT5)
4. Cytidine triphosphate + PA(a-13:0/i-19:0) => CDP-DG(a-13:0/i-19:0) + Pyrophosphate; enzyme: Phosphatidate cytidylyltransferase 2 (CDS2); EC 2.7.7.41
5. CDP-DG(a-13:0/i-19:0) + Glycerol 3-phosphate => Cytidine monophosphate + PGP(a-13:0/i-19:0); enzyme: CDP-diacylglycerol--glycerol-3-phosphate 3-phosphatidyltransferase, mitochondrial (PGS1); EC 2.7.8.5
6. Water + PGP(a-13:0/i-19:0) => PG(a-13:0/i-19:0) + Phosphate; enzyme: Phosphatidylglycerophosphatase and protein-tyrosine phosphatase 1 (PTPMT1)
7. PG(a-13:0/i-19:0) + CDP-DG(i-19:0/i-19:0) => Cytidine monophosphate + CL(a-13:0/i-19:0/i-19:0/i-19:0); enzyme: Cardiolipin synthase (CRLS1)

Linked pathways:
Glycolysis via Dihydroxyacetone phosphate

References:
PMID 16678169, PMID 21173190, PMID 22409430, PMID 18238778, PMID 16460752, PMID 24549054, PMID 7772607, PMID 14702039, PMID 17974005